Tetrahydrobiopterin metabolism in Staphylococcus aureus M0200
Subsystem of AGORA2 Staphylococcus aureus M0200, a genome-scale metabolic model of Staphylococcus aureus M0200, version 2.01. It holds 3 reactions and 2 genes.

1. 6, 7-Dihydropteridine Reductase (DHPR), EC 1.5.1.34
   6,7-dihydrobiopterin + proton + Nicotinamide adenine dinucleotide - reduced => Nicotinamide adenine dinucleotide + 5,6,7,8-tetrahydrobiopterin  (cytosol)
   Genes: UGC_RS06470

2. GTP Cyclohydrolase I (GTPCI), EC 3.5.4.16
   GTP + Water => 7,8-dihydroneopterin 3-triphosphate(4-) + Formate + proton  (cytosol)
   Genes: 1158514.3.106_2.peg

3. NADPH:6, 7-Dihydropteridine Oxidoreductase Ec:1.5.1.34 (r0398)
   6,7-dihydrobiopterin + proton + Nicotinamide adenine dinucleotide phosphate - reduced => Nicotinamide adenine dinucleotide phosphate + 5,6,7,8-tetrahydrobiopterin  (cytosol)
   Genes: UGC_RS06470

Genes: UGC_RS06470, 1158514.3.106_2.peg